Terpenoid backbone biosynthesis in Gardnerella vaginalis
Subsystem of 2702.332 (emmamglass/bacterialvaginosis_interactions), a genome-scale metabolic model of Gardnerella vaginalis. It holds 9 reactions and 7 genes.
The model file names no subsystems; reactions are grouped by the subsystem or pathway that their identifiers have in BiGG, VMH, KEGG or MetaCyc, so a group may be only a fragment of its pathway.
Gene identifiers with a prefix, such as mtho:MOTHE_c13140, appear to be sequence matches in KEGG and can belong to other species.

1. (E)-4-hydroxy-3-methylbut-2-en-1-yl diphosphate reductase (rxn26481_c), EC 1.17.1.2
   NADH + 1-Hydroxy-2-methyl-2-butenyl 4-diphosphate + H+ → NAD + DMAPP + H2O  (cytosol)
   Genes: mtho:MOTHE_c13140

2. Isopentenylpyrophosphate Isomerase (rxn19936_c), EC 5.3.3.2
   Isopentenyldiphosphate ⇌ DMAPP  (cytosol)
   Genes: piv:NCTC13079_01562 or gva:HMPREF0424_0314

3. (2E,6E)-farnesyl diphosphate synthetase (rxn38135_c), EC 2.5.1.1
   Isopentenyldiphosphate + DMAPP → PPi + H+ + Geranyldiphosphate  (cytosol)
   Genes: gva:HMPREF0424_0690

4. (2E,6E)-farnesyl diphosphate synthase (rxn38104_c), EC 2.5.1.10
   Geranyldiphosphate + Isopentenyldiphosphate → Farnesyldiphosphate + PPi + H+  (cytosol)
   Genes: gva:HMPREF0424_0690

5. Trans,Trans-Farnesyl-Diphosphate:Isopentenyl-Diphosphate Farnesyltranstransferase (rxn38099_c), EC 2.5.1.29
   Isopentenyldiphosphate + Farnesyldiphosphate → Geranylgeranyl diphosphate + PPi + H+  (cytosol)
   Genes: gva:HMPREF0424_0690

6. (E)-4-hydroxy-3-methylbut-2-en-1-yl diphosphate reductase (rxn19956_c), EC 1.17.1.2
   NADPH + H+ + 1-Hydroxy-2-methyl-2-butenyl 4-diphosphate → NADP + Isopentenyldiphosphate + H2O  (cytosol)
   Genes: mtho:MOTHE_c13140

7. Di-Trans,Poly-Cis-Decaprenyl-Diphosphate:Isopentenyl-Diphosphate (rxn32376_c), EC 2.5.1.31
   trans,trans,cis-Geranylgeranyl diphosphate + 7 Isopentenyldiphosphate → 7 PPi + 7 H+ + Bactoprenyl diphosphate  (cytosol)
   Genes: gva:HMPREF0424_0451

8. Hydroxymethylglutaryl-Coa Reductase (rxn37685_c), EC 1.1.1.88
   CoA + Mevalonic acid + 2 NAD ⇌ HMG-CoA + 2 NADH + 2 H+  (cytosol)
   Genes: gva:HMPREF0424_0360

9. Atp:(R)-5-Diphosphomevalonate Carboxy-Lyase (Adding Atp; Isopentenyl-Diphosphate-Forming) (rxn00829_c), EC 4.1.1.33
   5-diphosphomevalonate + ATP → Isopentenyldiphosphate + ADP + Phosphate + CO2  (cytosol)
   Genes: gva:HMPREF0424_0313

Genes: mtho:MOTHE_c13140, gva:HMPREF0424_0360, piv:NCTC13079_01562, gva:HMPREF0424_0314, gva:HMPREF0424_0313, gva:HMPREF0424_0690, gva:HMPREF0424_0451